One subsystem of Path2Models BMID000000141601, a genome-scale metabolic model of Fluviicola taffensis (strain DSM 16823 / RW262 / RW262): 2 reactions and 5 genes.
The model assigns no subsystems; reactions are grouped by the KEGG pathway of their KEGG reaction, so a group may be only a fragment of its pathway. Arrows are two-way because the pipeline did not curate directions.

1. Homogentisate:oxygen 1,2-oxidoreductase (decyclizing), EC 1.13.11.5
   H(+) + 4-maleylacetoacetate <=> homogentisate + dioxygen  (intracellular)
   Genes: Fluta_1976 or MetaCyc_GHMH_2003_MONOMER

2. 4-fumarylacetoacetate fumarylhydrolase, EC 3.7.1.2
   H2O + 4-fumarylacetoacetate(2-) <=> H(+) + acetoacetate + fumarate(2-)  (intracellular)
   Genes: Fluta_2435 or MetaCyc_GHMH_2691_MONOMER or MetaCyc_GHMH_2472_MONOMER

Genes: Fluta_1976, MetaCyc_GHMH_2003_MONOMER, Fluta_2435, MetaCyc_GHMH_2691_MONOMER, MetaCyc_GHMH_2472_MONOMER

Subsystem: Styrene degradation